645462.3.PATRIC.KEGGprot.bhi (csbl/cdifficile_diet_interactions): Folate biosynthesis
Organism: an organism or community that the file does not name
12 reactions and 16 genes.
The model file names no subsystems; reactions are grouped by the subsystem or pathway that their identifiers have in BiGG, VMH, KEGG or MetaCyc, so a group may be only a fragment of its pathway.
Identifiers like cdf:CD630_14490 are KEGG genes, often of other species, which seem to stand in for this genome's matching genes.

1. Gtp 8,9-Hydrolase (rxn00302_c), EC 3.5.4.16
   H2O + GTP -> Formamidopyrimidine nucleoside triphosphate + H+  (cytosol)
   Genes: cdf:CD630_14490 or fva:FV113G1_34140

2. Formamidopyrimidine Nucleoside Triphosphate Amidohydrolase (rxn03419_c), EC 3.5.4.16
   H2O + Formamidopyrimidine nucleoside triphosphate <-> 2,5-Diaminopyrimidine nucleoside triphosphate + Formate + H+  (cytosol)
   Genes: cdf:CD630_14490 or fva:FV113G1_34140

3. 2,5-Diaminopyrimidine Nucleoside Triphosphate Mutase (rxn03421_c), EC 3.5.4.16
   2,5-Diaminopyrimidine nucleoside triphosphate <-> 2,5-Diamino-6-(5'-triphosphoryl-3',4'-trihydroxy-2'-oxopentyl)- amino-4-oxopyrimidine  (cytosol)
   Genes: cdf:CD630_14490 or fva:FV113G1_34140

4. 2-Amino-4-Hydroxy-6-(Erythro-1,2,3-Trihydroxypropyl) Dihydropteridine Triphosphate Hydrolase (rxn03174_c), EC 3.5.4.16
   2,5-Diamino-6-(5'-triphosphoryl-3',4'-trihydroxy-2'-oxopentyl)- amino-4-oxopyrimidine -> 7,8-Dihydroneopterin 3'-triphosphate + H2O  (cytosol)
   Genes: cdf:CD630_14490 or fva:FV113G1_34140

5. 2-Amino-4-Hydroxy-6-(Erythro-1,2,3-Trihydroxypropyl) Dihydropteridine Triphosphate Phosphohydrolase (Alkaline Optimum) (rxn03167_c), EC 3.1.3.1
   3 H2O + 7,8-Dihydroneopterin 3'-triphosphate -> Dihydroneopterin + 3 Phosphate + 2 H+  (cytosol)
   Genes: pmo:Pmob_1448 or llm:llmg_1854

6. Dihydroneopterin Aldolase (rxn30368_c), EC 4.1.2.25
   Dihydroneopterin <-> 6-hydroxymethyl dihydropterin + Glycolaldehyde  (cytosol)
   Genes: cdc:CD196_1323

7. 2-amino-4-hydroxy-6-hydroxymethyldihydropteridine diphosphokinase (rxn30396_c), EC 2.7.6.3
   ATP + 6-hydroxymethyl dihydropterin <-> AMP + 2 H+ + 2-Amino-4-hydroxy-6-hydroxymethyl-7-8-dihydropteridinediphosphate  (cytosol)
   Genes: cdc:CD196_1324

8. (2-amino-4-hydroxy-7,8-dihydropteridin-6-yl)methyl-diphosphate:4-aminobenzoate 2-amino-4-hydroxydihydropteridine-6-methenyltransferase (rxn30380_c), EC 2.5.1.15
   ABEE + 2-Amino-4-hydroxy-6-hydroxymethyl-7-8-dihydropteridinediphosphate -> Dihydropteroate + PPi  (cytosol)
   Genes: pdc:CDIF630_01614

9. 7,8-dihydrofolate synthetase (rxn19488_c), EC 6.3.2.12, 6.3.2.17
   ATP + L-Glutamate + Dihydropteroate -> Dihydrofolate + ADP + Phosphate + H+  (cytosol)
   Genes: erm:EYR00_09860 or cdc:CD196_3065

10. Aminodeoxychorismate Synthase (rxn20499_c), EC 2.6.1.85
   Chorismate + L-Glutamine <-> ADC + L-Glutamate  (cytosol)
   Genes: cdc:CD196_1318 or cdc:CD196_1317

11. Aminodeoxychorismate Lyase (rxn19071_c), EC 4.1.3.38
   ADC -> Pyruvate + H+ + ABEE  (cytosol)
   Genes: cst:CLOST_1762 or cdf:CD630_14470

12. Molybdenum Cofactor Biosynthesis Protein 1 (rxn24829_c), EC 4.1.99.18
   H2O + GTP -> 8-amino-2,12,12-trihydroxy-4,4a,5a,6,9,10,11,11a,12,12a-decahydro-[1,3,2]dioxaphosphinino[4',5':5,6]pyrano[3,2-g]pteridine 2-oxide + PPi + H+  (cytosol)
   Genes: cdf:CD630_17130 or mbu:Mbur_0301 or csep:CP523_15675